Pathway: Metabolic pathways - Plasmodium vinckei vinckei (part 2 of 3)
KEGG pathway pvv01100
Organism: Plasmodium vinckei vinckei (Eukaryotes > Protists > Alveolates > Apicomplexans)
Projected from a reference pathway through KEGG orthologs, so not all of it need apply to this organism.

C5 isoprenoid biosynthesis, non-mevalonate pathway (module M00096, partly present):
(6) 2-C-Methyl-D-erythritol 2,4-cyclodiphosphate <=> 1-Hydroxy-2-methyl-2-butenyl 4-diphosphate. 2-C-Methyl-D-erythritol 2,4-cyclodiphosphate + 2 Reduced ferredoxin <=> 1-Hydroxy-2-methyl-2-butenyl 4-diphosphate + H2O + 2 Oxidized ferredoxin (R08689, EC 1.17.7.1). Catalysed by (E)-4-hydroxy-3-methylbut-2-enyl-diphosphate synthase: PVVCY_0500750. Alternatively: 1-Hydroxy-2-methyl-2-butenyl 4-diphosphate + H2O + Oxidized flavodoxin <=> 2-C-Methyl-D-erythritol 2,4-cyclodiphosphate + Reduced flavodoxin (R10859, EC 1.17.7.3). Catalysed by (E)-4-hydroxy-3-methylbut-2-enyl-diphosphate synthase: PVVCY_0500750.
(7) 1-Hydroxy-2-methyl-2-butenyl 4-diphosphate <=> Isopentenyl diphosphate. 1-Hydroxy-2-methyl-2-butenyl 4-diphosphate + 2 Reduced ferredoxin + 2 H+ <=> Isopentenyl diphosphate + 2 Oxidized ferredoxin + H2O (R05884, EC 1.17.7.4). Catalysed by 4-hydroxy-3-methylbut-2-en-1-yl diphosphate reductase: PVVCY_0200850.
(8) Isopentenyl diphosphate <=> Dimethylallyl diphosphate. Reaction R01123. No gene is listed for this step.

De novo pyrimidine biosynthesis, glutamine (+ PRPP) => UMP (module M00051, partly present):
(1) L-Glutamine <=> Carbamoyl phosphate. 2 ATP + L-Glutamine + HCO3- + H2O <=> 2 ADP + Orthophosphate + L-Glutamate + Carbamoyl phosphate (R00575, EC 6.3.5.5). Catalysed by carbamoyl-phosphate synthase: PVVCY_1400840.
(2) Carbamoyl phosphate <=> N-Carbamoyl-L-aspartate. Carbamoyl phosphate + L-Aspartate <=> Orthophosphate + N-Carbamoyl-L-aspartate (R01397, EC 2.1.3.2). Catalysed by aspartate carbamoyltransferase catalytic subunit: PVVCY_1306080.
(3) N-Carbamoyl-L-aspartate <=> (S)-Dihydroorotate. (S)-Dihydroorotate + H2O <=> N-Carbamoyl-L-aspartate (R01993, EC 3.5.2.3). Catalysed by dihydroorotase: PVVCY_1303860.
(4) (S)-Dihydroorotate <=> Orotate. (S)-Dihydroorotate + Quinone <=> Orotate + Hydroquinone (R01868, EC 1.3.5.2). Catalysed by dihydroorotate dehydrogenase: PVVCY_0100350.
(5) Orotate + 5-Phospho-alpha-D-ribose 1-diphosphate <=> Orotidine 5'-phosphate. Orotidine 5'-phosphate + Diphosphate <=> Orotate + 5-Phospho-alpha-D-ribose 1-diphosphate (R01870, EC 2.4.2.10). Catalysed by orotate phosphoribosyltransferase: PVVCY_1101320, PVVCY_1400150.
(6) Orotidine 5'-phosphate <=> UMP. Orotidine 5'-phosphate <=> UMP + CO2 (R00965, EC 4.1.1.23). Catalysed by orotidine-5'-phosphate decarboxylase: PVVCY_0500790.

Heme biosynthesis, plants and bacteria, glutamate => heme (module M00121, partly present):
(1) L-Glutamate <=> L-Glutamyl-tRNA(Glu). tRNA(Glu) + L-Glutamate + ATP <=> L-Glutamyl-tRNA(Glu) + Diphosphate + AMP (R05578, EC 6.1.1.17). Catalysed by glutamyl-tRNA synthetase: PVVCY_1103470, PVVCY_1306510.
(2) L-Glutamyl-tRNA(Glu) <=> (S)-4-Amino-5-oxopentanoate. Reaction R04109. No gene is listed for this step.
(3) (S)-4-Amino-5-oxopentanoate <=> 5-Aminolevulinate. Reaction R02272. No gene is listed for this step.
(4) 5-Aminolevulinate <=> Porphobilinogen. Reaction R00036. No gene is listed for this step.
(5) Porphobilinogen <=> Hydroxymethylbilane. 4 Porphobilinogen + H2O <=> Hydroxymethylbilane + 4 Ammonia (R00084, EC 2.5.1.61). Catalysed by hydroxymethylbilane synthase: PVVCY_0600830.
(6) Hydroxymethylbilane <=> Uroporphyrinogen III. Reaction R03165. No gene is listed for this step.
(7) Uroporphyrinogen III <=> Coproporphyrinogen III. Uroporphyrinogen III <=> Coproporphyrinogen III + 4 CO2 (R03197, EC 4.1.1.37). Catalysed by uroporphyrinogen decarboxylase: PVVCY_0100720.
(8) Coproporphyrinogen III <=> Protoporphyrinogen IX. Coproporphyrinogen III + Oxygen <=> Protoporphyrinogen IX + 2 CO2 + 2 H2O (R03220, EC 1.3.3.3). Catalysed by coproporphyrinogen III oxidase: PVVCY_0904070.
(9) Protoporphyrinogen IX <=> Protoporphyrin. Protoporphyrinogen IX + 3 Oxygen <=> Protoporphyrin + 3 Hydrogen peroxide (R03222, EC 1.3.3.4). Catalysed by protoporphyrinogen/coproporphyrinogen III oxidase: PVVCY_0501270.
(10) Protoporphyrin <=> Heme. Protoporphyrin + Fe2+ <=> Heme + 2 H+ (R00310, EC 4.98.1.1). Catalysed by protoporphyrin/coproporphyrin ferrochelatase: PVVCY_1104180.

Methionine degradation (module M00035, partly present):
(1) L-Methionine <=> S-Adenosyl-L-methionine. Orthophosphate + Diphosphate + S-Adenosyl-L-methionine <=> ATP + L-Methionine + H2O (R00177, EC 2.5.1.6). Catalysed by S-adenosylmethionine synthetase: PVVCY_0802060.
(2) S-Adenosyl-L-methionine <=> S-Adenosyl-L-homocysteine. S-Adenosyl-L-methionine + DNA cytosine <=> S-Adenosyl-L-homocysteine + 5-Methylcytosine in DNA (R04858, EC 2.1.1.37). Catalysed by DNA (cytosine-5)-methyltransferase 1: PVVCY_0201110.
(3) S-Adenosyl-L-homocysteine <=> L-Homocysteine. S-Adenosyl-L-homocysteine + H2O <=> Adenosine + L-Homocysteine (R00192, EC 3.13.2.1). Catalysed by adenosylhomocysteinase: PVVCY_1203650.
(4) L-Serine + L-Homocysteine <=> L-Cystathionine. Reaction R01290. No gene is listed for this step.

C4-dicarboxylic acid cycle, phosphoenolpyruvate carboxykinase type (module M00170, partly present):
(1) Phosphoenolpyruvate <=> Oxaloacetate. Orthophosphate + Oxaloacetate <=> H2O + Phosphoenolpyruvate + CO2 (R00345, EC 4.1.1.31). Catalysed by phosphoenolpyruvate carboxylase: PVVCY_1002280.
(2) Oxaloacetate <=> L-Aspartate. L-Aspartate + 2-Oxoglutarate <=> Oxaloacetate + L-Glutamate (R00355, EC 2.6.1.1). Catalysed by aspartate aminotransferase, mitochondrial: PVVCY_0300320.
(3) L-Aspartate <=> Oxaloacetate. Reaction R00355 (PVVCY_0300320), as in step 2 of module M00170.
(4) Oxaloacetate <=> Phosphoenolpyruvate. ATP + Oxaloacetate <=> ADP + Phosphoenolpyruvate + CO2 (R00341, EC 4.1.1.49). Catalysed by phosphoenolpyruvate carboxykinase (ATP): PVVCY_1305900.

Glycine cleavage system (module M00621, partly present):
(1) Glycine + Lipoylprotein <=> [Protein]-S8-aminomethyldihydrolipoyllysine + CO2. Reaction R03425. No gene is listed for this step.
(2) [Protein]-S8-aminomethyldihydrolipoyllysine + Tetrahydrofolate <=> Dihydrolipoylprotein + 5,10-Methylenetetrahydrofolate + Ammonia (R04125, EC 2.1.2.10). Catalysed by glycine cleavage system T protein (aminomethyltransferase): PVVCY_1104240.
(3) Dihydrolipoylprotein <=> Lipoylprotein. Dihydrolipoylprotein + NAD+ <=> Lipoylprotein + NADH + H+ (R03815, EC 1.8.1.4). Catalysed by dihydrolipoyl dehydrogenase: PVVCY_0701470, PVVCY_1404900.
(4) From the substrate of step 2: Glycine + Tetrahydrofolate <=> Ammonia + 5,10-Methylenetetrahydrofolate. Glycine + Tetrahydrofolate + NAD+ <=> 5,10-Methylenetetrahydrofolate + Ammonia + CO2 + NADH + H+ (R01221, EC 1.4.1.27). Catalysed by dihydrolipoyl dehydrogenase: PVVCY_0701470, PVVCY_1404900; glycine cleavage system T protein (aminomethyltransferase): PVVCY_1104240; glycine cleavage system H protein: PVVCY_0903160.

Triacylglycerol biosynthesis (module M00089, partly present):
(1) sn-Glycerol 3-phosphate <=> 1-Acyl-sn-glycerol 3-phosphate. sn-Glycerol 3-phosphate + Acyl-CoA <=> 1-Acyl-sn-glycerol 3-phosphate + CoA (R00851, EC 2.3.1.15). Catalysed by glycerol-3-phosphate O-acyltransferase: PVVCY_1401830; glycerol-3-phosphate O-acyltransferase / dihydroxyacetone phosphate acyltransferase: PVVCY_1403050.
(2) 1-Acyl-sn-glycerol 3-phosphate <=> Phosphatidate. Reaction R02241. No gene is listed for this step.
(3) Phosphatidate <=> 1,2-Diacyl-sn-glycerol. Phosphatidate + H2O <=> 1,2-Diacyl-sn-glycerol + Orthophosphate (R02239, EC 3.1.3.4). Catalysed by phosphatidate phosphatase LPIN: PVVCY_0400240.
(4) 1,2-Diacyl-sn-glycerol <=> Triacylglycerol. Triacylglycerol + CoA <=> 1,2-Diacyl-sn-glycerol + Acyl-CoA (R02251, EC 2.3.1.20). Catalysed by diacylglycerol O-acyltransferase 1: PVVCY_1201700.

Lipoic acid biosynthesis, plants and bacteria, octanoyl-ACP => dihydrolipoyl-E2/H (module M00881, partly present):
(1) Octanoyl-[acp] <=> [Lipoyl-carrier protein E2]-N6-octanoyl-L-lysine. Octanoyl-[acp] + Lipoyl-carrier protein E2 <=> [Lipoyl-carrier protein E2]-N6-octanoyl-L-lysine + Acyl-carrier protein (R12427, EC 2.3.1.181). Catalysed by lipoyl-AMP:Nepsilon-lysine lipoyltransferase / lipoyl(octanoyl) transferase: PVVCY_0802200.
(2) [Lipoyl-carrier protein E2]-N6-octanoyl-L-lysine <=> Enzyme N6-(dihydrolipoyl)lysine. [Lipoyl-carrier protein E2]-N6-octanoyl-L-lysine + [Fe-S] cluster scaffold protein carrying a [4Fe-4S]2+ cluster + 2 S-Adenosyl-L-methionine + 2 Reduced [2Fe-2S] ferredoxin + 8 H+ <=> Enzyme N6-(dihydrolipoyl)lysine + [Fe-S] cluster scaffold protein + 2 Hydrogen sulfide + 4 Fe2+ + 2 L-Methionine + 2 5'-Deoxyadenosine + 2 Oxidized [2Fe-2S] ferredoxin (R12423, EC 2.8.1.8). Catalysed by lipoyl synthase: PVVCY_1306060.
(3) From the substrate of step 1: Octanoyl-[acp] <=> [Glycine cleavage system H]-N6-octanoyl-L-lysine. Reaction R12428. No gene is listed for this step.
(4) [Glycine cleavage system H]-N6-octanoyl-L-lysine <=> Dihydrolipoylprotein. [Glycine cleavage system H]-N6-octanoyl-L-lysine + [Fe-S] cluster scaffold protein carrying a [4Fe-4S]2+ cluster + 2 S-Adenosyl-L-methionine + 2 Reduced [2Fe-2S] ferredoxin + 8 H+ <=> Dihydrolipoylprotein + [Fe-S] cluster scaffold protein + 2 Hydrogen sulfide + 4 Fe2+ + 2 L-Methionine + 2 5'-Deoxyadenosine + 2 Oxidized [2Fe-2S] ferredoxin (R12424, EC 2.8.1.8). Catalysed by lipoyl synthase: PVVCY_1306060.

UDP-GlcNAc biosynthesis, eukaryotes, Fru-6P => UDP-GlcNAc (module M00892, partly present):
(1) D-Fructose 6-phosphate <=> D-Glucosamine 6-phosphate. L-Glutamine + D-Fructose 6-phosphate <=> L-Glutamate + D-Glucosamine 6-phosphate (R00768, EC 2.6.1.16). Catalysed by glutamine---fructose-6-phosphate transaminase (isomerizing): PVVCY_0500980.
(2) D-Glucosamine 6-phosphate <=> N-Acetyl-D-glucosamine 6-phosphate. Reaction R02058. No gene is listed for this step.
(3) N-Acetyl-D-glucosamine 6-phosphate <=> N-Acetyl-alpha-D-glucosamine 1-phosphate (R08193, EC 5.4.2.3). Catalysed by phosphoacetylglucosamine mutase: PVVCY_0902880.
(4) N-Acetyl-alpha-D-glucosamine 1-phosphate <=> UDP-N-acetyl-alpha-D-glucosamine. UTP + N-Acetyl-alpha-D-glucosamine 1-phosphate <=> Diphosphate + UDP-N-acetyl-alpha-D-glucosamine (R00416, EC 2.7.7.23). Catalysed by UDP-N-acetylglucosamine/UDP-N-acetylgalactosamine diphosphorylase: PVVCY_1305970.

Proline metabolism (module M00972, partly present):
(1) L-Ornithine <=> L-Glutamate 5-semialdehyde. L-Ornithine + 2-Oxoglutarate <=> L-Glutamate 5-semialdehyde + L-Glutamate (R00667, EC 2.6.1.13). Catalysed by ornithine--oxo-acid transaminase: PVVCY_0100880.
(2) L-Glutamate 5-semialdehyde <=> (S)-1-Pyrroline-5-carboxylate. L-Glutamate 5-semialdehyde <=> (S)-1-Pyrroline-5-carboxylate + H2O (R03314). Non-enzymatic.
(3) (S)-1-Pyrroline-5-carboxylate <=> L-Proline. L-Proline + NAD+ <=> (S)-1-Pyrroline-5-carboxylate + NADH + H+ (R01248, EC 1.5.1.2). Catalysed by pyrroline-5-carboxylate reductase: PVVCY_1103540. Alternatively: L-Proline + NADP+ <=> (S)-1-Pyrroline-5-carboxylate + NADPH + H+ (R01251, EC 1.5.1.2). Catalysed by pyrroline-5-carboxylate reductase: PVVCY_1103540.
(4) L-Proline <=> (S)-1-Pyrroline-5-carboxylate. Reaction R01253. No gene is listed for this step.

Inositol phosphate metabolism, PI=> PIP2 => Ins(1,4,5)P3 => Ins(1,3,4,5)P4 (module M00130, partly present):
(1) 1-Phosphatidyl-D-myo-inositol <=> 1-Phosphatidyl-1D-myo-inositol 4-phosphate. ATP + 1-Phosphatidyl-D-myo-inositol <=> ADP + 1-Phosphatidyl-1D-myo-inositol 4-phosphate (R03361, EC 2.7.1.67). Catalysed by phosphatidylinositol 4-kinase B: PVVCY_0201550, PVVCY_1101030.
(2) 1-Phosphatidyl-1D-myo-inositol 4-phosphate <=> 1-Phosphatidyl-D-myo-inositol 4,5-bisphosphate. ATP + 1-Phosphatidyl-1D-myo-inositol 4-phosphate <=> ADP + 1-Phosphatidyl-D-myo-inositol 4,5-bisphosphate (R03469, EC 2.7.1.68). Catalysed by 1-phosphatidylinositol-4-phosphate 5-kinase: PVVCY_0200290.
(3) 1-Phosphatidyl-D-myo-inositol 4,5-bisphosphate <=> D-myo-Inositol 1,4,5-trisphosphate. Reaction R03435. No gene is listed for this step.
(4) D-myo-Inositol 1,4,5-trisphosphate <=> 1D-myo-Inositol 1,3,4,5-tetrakisphosphate. Reaction R03433. No gene is listed for this step.

Glutathione biosynthesis, glutamate => glutathione (module M00118, partly present):
(1) L-Glutamate <=> gamma-L-Glutamyl-L-cysteine. ATP + L-Glutamate + L-Cysteine <=> ADP + Orthophosphate + gamma-L-Glutamyl-L-cysteine (R00894, EC 6.3.2.2). Catalysed by glutamate---cysteine ligase catalytic subunit: PVVCY_0801720.
(2) gamma-L-Glutamyl-L-cysteine <=> Glutathione. ATP + gamma-L-Glutamyl-L-cysteine + Glycine <=> ADP + Orthophosphate + Glutathione (R00497, EC 6.3.2.3). Catalysed by glutathione synthase: PVVCY_1101260.

Phosphatidylcholine (PC) biosynthesis, choline => PC (module M00090, partly present):
(1) Choline <=> Choline phosphate. ATP + Choline <=> ADP + Choline phosphate (R01021, EC 2.7.1.32). Catalysed by choline kinase: PVVCY_1004550.
(2) Choline phosphate <=> CDP-choline. CTP + Choline phosphate <=> Diphosphate + CDP-choline (R01890, EC 2.7.7.15). Catalysed by choline-phosphate cytidylyltransferase: PVVCY_1401670.
(3) CDP-choline <=> Phosphatidylcholine. Reaction R01321. No gene is listed for this step.

Phosphatidylethanolamine (PE) biosynthesis, PA => PS => PE (module M00093, partly present):
(1) Phosphatidate <=> CDP-diacylglycerol. CTP + Phosphatidate <=> Diphosphate + CDP-diacylglycerol (R01799, EC 2.7.7.41). Catalysed by phosphatidate cytidylyltransferase: PVVCY_1003800.
(2) CDP-diacylglycerol <=> Phosphatidylserine. Reaction R01800. No gene is listed for this step.
(3) Phosphatidylserine <=> Phosphatidylethanolamine. Phosphatidylserine <=> Phosphatidylethanolamine + CO2 (R02055, EC 4.1.1.65). Catalysed by phosphatidylserine decarboxylase: PVVCY_0802630.

Further reactions:
* 3-Oxohexanoyl-CoA <=> Butanoyl-CoA + Acetyl-CoA. Acetyl-CoA + Butanoyl-CoA <=> CoA + 3-Oxohexanoyl-CoA (R01177, EC 2.3.1.9). Catalysed by acetyl-CoA C-acetyltransferase: PVVCY_1301620.
* Acetoacetyl-CoA <=> Acetyl-CoA. 2 Acetyl-CoA <=> CoA + Acetoacetyl-CoA (R00238, EC 2.3.1.9). Catalysed by acetyl-CoA C-acetyltransferase: PVVCY_1301620.
* Dolichyl phosphate <=> N-Acetyl-D-glucosaminyldiphosphodolichol. UDP-N-acetyl-alpha-D-glucosamine + Dolichyl phosphate <=> UMP + N-Acetyl-D-glucosaminyldiphosphodolichol (R05969, EC 2.7.8.15). Catalysed by UDP-N-acetylglucosamine--dolichyl-phosphate N-acetylglucosaminephosphotransferase: PVVCY_1201820.
* N-Acetyl-D-glucosaminyldiphosphodolichol <=> N,N'-Chitobiosyldiphosphodolichol. UDP-N-acetyl-D-glucosamine + N-Acetyl-D-glucosaminyldiphosphodolichol <=> UDP + N,N'-Chitobiosyldiphosphodolichol (R05970, EC 2.4.1.141). Catalysed by beta-1,4-N-acetylglucosaminyltransferase: PVVCY_1202520; beta-1,4-N-acetylglucosaminyltransferase: PVVCY_0300940.
* 2-Oxoglutarate <=> L-Glutamate. L-Glutamate + NADP+ + H2O <=> 2-Oxoglutarate + Ammonia + NADPH + H+ (R00248, EC 1.4.1.4). Catalysed by glutamate dehydrogenase (NADP+): PVVCY_1001880, PVVCY_1003150.
* D-Erythrose 4-phosphate + Glycerone phosphate <=> Sedoheptulose 1,7-bisphosphate. Sedoheptulose 1,7-bisphosphate <=> Glycerone phosphate + D-Erythrose 4-phosphate (R01829, EC 4.1.2.13). Catalysed by fructose-bisphosphate aldolase, class I: PVVCY_1301030.
* 7,8-Dihydroneopterin 3'-triphosphate <=> 7,8-Dihydroneopterin. 7,8-Dihydroneopterin 3'-triphosphate + 3 H2O <=> 7,8-Dihydroneopterin + 3 Orthophosphate (R04620, EC 3.1.3.1). Catalysed by alkaline phosphatase D: PVVCY_1001520.
* S-Adenosylmethioninamine <=> 5'-Methylthioadenosine. S-Adenosylmethioninamine + Putrescine <=> 5'-Methylthioadenosine + Spermidine (R01920, EC 2.5.1.16). Catalysed by spermidine synthase: PVVCY_0902710.
* 1-(5'-Phosphoribosyl)-5-amino-4-(N-succinocarboxamide)-imidazole <=> 1-(5'-Phosphoribosyl)-5-amino-4-imidazolecarboxamide. 1-(5'-Phosphoribosyl)-5-amino-4-(N-succinocarboxamide)-imidazole <=> Fumarate + 1-(5'-Phosphoribosyl)-5-amino-4-imidazolecarboxamide (R04559, EC 4.3.2.2). Catalysed by adenylosuccinate lyase: PVVCY_0300530.
* Glycine <=> L-Serine. 5,10-Methylenetetrahydrofolate + Glycine + H2O <=> Tetrahydrofolate + L-Serine (R00945, EC 2.1.2.1). Catalysed by glycine hydroxymethyltransferase: PVVCY_1405230.
* Uridine <=> alpha-D-Ribose 1-phosphate. Uridine + Orthophosphate <=> Uracil + alpha-D-Ribose 1-phosphate (R01876, EC 2.4.2.3). Catalysed by uridine phosphorylase: PVVCY_1101380.
* FMN <=> FAD. ATP + FMN <=> Diphosphate + FAD (R00161, EC 2.7.7.2). Catalysed by FAD synthetase: PVVCY_1201420.
* 1-Phosphatidyl-D-myo-inositol <=> (GlcNAc)1 (Ino-P)1. UDP-N-acetyl-D-glucosamine + 1-Phosphatidyl-D-myo-inositol <=> UDP + G00143 (R05916, EC 2.4.1.198). Catalysed by phosphatidylinositol N-acetylglucosaminyltransferase subunit A: PVVCY_0501670; phosphatidylinositol N-acetylglucosaminyltransferase subunit C: PVVCY_1001390; phosphatidylinositol N-acetylglucosaminyltransferase subunit Q: PVVCY_1101890; phosphatidylinositol N-acetylglucosaminyltransferase subunit P: PVVCY_0803370.
* (GlcNAc)1 (Ino-P)1 <=> (GlcN)1 (Ino-P)1. G00143 + H2O <=> G00144 + Acetate (R05917, EC 3.5.1.89). Catalysed by N-acetylglucosaminylphosphatidylinositol deacetylase: PVVCY_1102470.
* (GlcN)1 (Ino(acyl)-P)1 <=> (GlcN)1 (Ino(acyl)-P)1 (Man)1. Dolichyl phosphate D-mannose + G00145 <=> Dolichyl phosphate + G00146 (R05919, EC 2.4.1.-). Catalysed by GPI mannosyltransferase 1 subunit M: PVVCY_0600960.
* (GlcN)1 (Ino(acyl)-P)1 (Man)1 <=> (GlcN)1 (Ino(acyl)-P)1 (Man)2. G00146 + Dolichyl phosphate D-mannose <=> G13128 + Dolichyl phosphate (R12350, EC 2.4.1.-). Catalysed by GPI mannosyltransferase 2: PVVCY_1406240.
* (GlcN)1 (Ino(acyl)-P)1 (Man)2 (EtN)1 (P)1 <=> (GlcN)1 (Ino(acyl)-P)1 (Man)3 (EtN)1 (P)1. Dolichyl phosphate D-mannose + G00148 <=> Dolichyl phosphate + G00149 (R05922, EC 2.4.1.-). Catalysed by GPI mannosyltransferase 3: PVVCY_1305780.
* 2-Methoxy-6-all-trans-polyprenyl-1,4-benzoquinol <=> 5-Methoxy-2-methyl-3-(all-trans-polyprenyl)benzene-1,4-diol. S-Adenosyl-L-methionine + 2-Methoxy-6-all-trans-polyprenyl-1,4-benzoquinol <=> S-Adenosyl-L-homocysteine + 5-Methoxy-2-methyl-3-(all-trans-polyprenyl)benzene-1,4-diol (R09737, EC 2.1.1.201). Catalysed by 2-methoxy-6-polyprenyl-1,4-benzoquinol methylase: PVVCY_0300360.
* Coproporphyrinogen III <=> Coproporphyrin III. Coproporphyrinogen III + 3 Oxygen <=> Coproporphyrin III + 3 Hydrogen peroxide (R04178, EC 1.3.3.15). Catalysed by protoporphyrinogen/coproporphyrinogen III oxidase: PVVCY_0501270.
* Coproporphyrin III <=> Fe-coproporphyrin III. Fe-coproporphyrin III + 2 H+ <=> Coproporphyrin III + Fe2+ (R11329, EC 4.99.1.9). Catalysed by protoporphyrin/coproporphyrin ferrochelatase: PVVCY_1104180.
* Deamino-NAD+ <=> NAD+. ATP + Deamino-NAD+ + L-Glutamine + H2O <=> AMP + Diphosphate + NAD+ + L-Glutamate (R00257, EC 6.3.5.1). Catalysed by NAD+ synthase (glutamine-hydrolysing): PVVCY_0802510.
* 3-Methoxy-4-hydroxy-5-polyprenylbenzoate <=> 2-Polyprenyl-6-methoxyphenol. 3-Methoxy-4-hydroxy-5-polyprenylbenzoate <=> 2-Polyprenyl-6-methoxyphenol + CO2 (R08772, EC 4.1.1.130). Catalysed by 4-hydroxy-3-methoxy-5-polyprenylbenzoate decarboxylase: PVVCY_0901080.
* 4-Methyl-2-oxopentanoate + Thiamin diphosphate <=> 3-Methyl-1-hydroxybutyl-ThPP + CO2 (R07601, EC 1.2.4.4). Catalysed by 2-oxoisovalerate dehydrogenase E1 component subunit alpha: PVVCY_1401330; 2-oxoisovalerate dehydrogenase E1 component subunit beta: PVVCY_1100510.
* 3-Methyl-1-hydroxybutyl-ThPP + Enzyme N6-(lipoyl)lysine <=> [Dihydrolipoyllysine-residue (2-methylpropanoyl)transferase] S-(3-methylbutanoyl)dihydrolipoyllysine + Thiamin diphosphate (R07602, EC 1.2.4.4). Catalysed by 2-oxoisovalerate dehydrogenase E1 component subunit alpha: PVVCY_1401330; 2-oxoisovalerate dehydrogenase E1 component subunit beta: PVVCY_1100510.
* [Dihydrolipoyllysine-residue (2-methylpropanoyl)transferase] S-(3-methylbutanoyl)dihydrolipoyllysine <=> 3-Methylbutanoyl-CoA + Enzyme N6-(dihydrolipoyl)lysine. 3-Methylbutanoyl-CoA + Enzyme N6-(dihydrolipoyl)lysine <=> CoA + [Dihydrolipoyllysine-residue (2-methylpropanoyl)transferase] S-(3-methylbutanoyl)dihydrolipoyllysine (R04097, EC 2.3.1.168). Catalysed by 2-oxoisovalerate dehydrogenase E2 component (dihydrolipoyl transacylase): PVVCY_0400290.
* Glycine <=> 5-Aminolevulinate. Succinyl-CoA + Glycine <=> 5-Aminolevulinate + CoA + CO2 (R00830, EC 2.3.1.37). Catalysed by 5-aminolevulinate synthase: PVVCY_1406130.
* (R)-4'-Phosphopantothenoyl-L-cysteine <=> Pantetheine 4'-phosphate. (R)-4'-Phosphopantothenoyl-L-cysteine <=> Pantetheine 4'-phosphate + CO2 (R03269, EC 4.1.1.36). Catalysed by phosphopantothenoylcysteine decarboxylase: PVVCY_0701450.
* 5-O-(1-Carboxyvinyl)-3-phosphoshikimate <=> Chorismate. 5-O-(1-Carboxyvinyl)-3-phosphoshikimate <=> Chorismate + Orthophosphate (R01714, EC 4.2.3.5). Catalysed by chorismate synthase: PVVCY_1102300.
* Acetate <=> Acetyl-CoA. ATP + Acetate + CoA <=> AMP + Diphosphate + Acetyl-CoA (R00235, EC 6.2.1.1). Catalysed by acetyl-CoA synthetase: PVVCY_1102770.
* AMP <=> IMP. AMP + H2O <=> IMP + Ammonia (R00181, EC 3.5.4.6). Catalysed by AMP deaminase: PVVCY_1304710.
* Adenosine <=> Inosine. Adenosine + H2O <=> Inosine + Ammonia (R01560, EC 3.5.4.4). Catalysed by adenosine deaminase: PVVCY_0501410.
* Thiamine <=> Thiamin diphosphate. ATP + Thiamine <=> AMP + Thiamin diphosphate (R00619, EC 2.7.6.2). Catalysed by thiamine pyrophosphokinase: PVVCY_0802270.
* Allantoate <=> Urea. Allantoate + H2O <=> (S)-Ureidoglycolate + Urea (R02422, EC 3.5.3.4). Catalysed by allantoicase: PVVCY_1300610.
* 7,8-Dihydroneopterin 3'-triphosphate <=> 6-Pyruvoyltetrahydropterin. 7,8-Dihydroneopterin 3'-triphosphate <=> 6-Pyruvoyltetrahydropterin + Triphosphate (R04286, EC 4.2.3.12). Catalysed by dihydroneopterin triphosphate aldolase (PTPS-III) / 6-pyruvoyltetrahydropterin synthase: PVVCY_1102790.
* Ammonia <=> L-Glutamine. ATP + L-Glutamate + Ammonia <=> ADP + Orthophosphate + L-Glutamine (R00253, EC 6.3.1.2). Catalysed by glutamine synthetase: PVVCY_0802100.
* L-Arginine <=> L-Ornithine + Urea. L-Arginine + H2O <=> L-Ornithine + Urea (R00551, EC 3.5.3.1). Catalysed by arginase: PVVCY_0401590.
* L-Tyrosine <=> 3-(4-Hydroxyphenyl)pyruvate. L-Tyrosine + 2-Oxoglutarate <=> 3-(4-Hydroxyphenyl)pyruvate + L-Glutamate (R00734, EC 2.6.1.1). Catalysed by aspartate aminotransferase, mitochondrial: PVVCY_0300320.
* 3-Hydroxypropionyl-CoA <=> 3-Hydroxypropanoate. 3-Hydroxypropanoate + CoA <=> 3-Hydroxypropionyl-CoA + H2O (R03158, EC 3.1.2.4). Catalysed by 3-hydroxyisobutyryl-CoA hydrolase: PVVCY_1405660.
* Pantothenate <=> D-4'-Phosphopantothenate. ATP + Pantothenate <=> ADP + D-4'-Phosphopantothenate (R03018, EC 2.7.1.33). Catalysed by type II pantothenate kinase: PVVCY_1002750.
* Dephospho-CoA <=> CoA. ATP + Dephospho-CoA <=> ADP + CoA (R00130, EC 2.7.1.24). Catalysed by dephospho-CoA kinase: PVVCY_1300930.
* 3-Dehydrosphinganine <=> Sphinganine. Sphinganine + NADP+ <=> 3-Dehydrosphinganine + NADPH + H+ (R02978, EC 1.1.1.102). Catalysed by 3-dehydrosphinganine reductase: PVVCY_0800740.
* N-Acetyl-alpha-D-galactosamine 1-phosphate <=> UDP-N-acetyl-D-galactosamine. UTP + N-Acetyl-alpha-D-galactosamine 1-phosphate <=> Diphosphate + UDP-N-acetyl-D-galactosamine (R10183, EC 2.7.7.83). Catalysed by UDP-N-acetylglucosamine/UDP-N-acetylgalactosamine diphosphorylase: PVVCY_1305970.
* Testosterone <=> Dihydrotestosterone. Dihydrotestosterone + NADP+ <=> Testosterone + NADPH + H+ (R02497, EC 1.3.1.22). Catalysed by 3-oxo-5-alpha-steroid 4-dehydrogenase 3 / polyprenol reductase: PVVCY_1302110.
* Geranyl diphosphate <=> Dimethylallyl diphosphate + Isopentenyl diphosphate. Dimethylallyl diphosphate + Isopentenyl diphosphate <=> Diphosphate + Geranyl diphosphate (R01658, EC 2.5.1.1). Catalysed by farnesyl diphosphate synthase: PVVCY_0902660.
* trans,trans-Farnesyl diphosphate <=> Geranyl diphosphate + Isopentenyl diphosphate. Geranyl diphosphate + Isopentenyl diphosphate <=> Diphosphate + trans,trans-Farnesyl diphosphate (R02003, EC 2.5.1.10). Catalysed by farnesyl diphosphate synthase: PVVCY_0902660.
* Phenylpyruvate <=> L-Phenylalanine. L-Phenylalanine + 2-Oxoglutarate <=> Phenylpyruvate + L-Glutamate (R00694, EC 2.6.1.1). Catalysed by aspartate aminotransferase, mitochondrial: PVVCY_0300320.
* 1-Acylglycerol <=> Glycerol. 1-Acylglycerol + H2O <=> Glycerol + Fatty acid (R01351, EC 3.1.1.23). Catalysed by acylglycerol lipase: PVVCY_0803450.
* D-Glucuronate 1-phosphate <=> UDP-glucuronate. UTP + D-Glucuronate 1-phosphate <=> Diphosphate + UDP-glucuronate (R01381, EC 2.7.7.64). Catalysed by UDP-sugar pyrophosphorylase: PVVCY_1203320.
* D-Glucose 1-phosphate <=> D-Glucose 6-phosphate (R08639, EC 5.4.2.2). Catalysed by phosphoglucomutase: PVVCY_1201170.
* beta-L-Arabinose 1-phosphate <=> UDP-L-arabinose. UTP + beta-L-Arabinose 1-phosphate <=> Diphosphate + UDP-L-arabinose (R03077, EC 2.7.7.64). Catalysed by UDP-sugar pyrophosphorylase: PVVCY_1203320.
* Hexadecanoic acid <=> Palmitoyl-CoA. ATP + Hexadecanoic acid + CoA <=> AMP + Palmitoyl-CoA + Diphosphate (R01280, EC 6.2.1.3). Catalysed by long-chain-fatty-acid---CoA ligase: PVVCY_0301270, PVVCY_0900140, PVVCY_1004590, PVVCY_1200070, PVVCY_1204060, PVVCY_1306870, PVVCY_1400180, PVVCY_1405550.
* Ubiquinone + Succinate <=> Ubiquinol + Fumarate (R13223, EC 1.3.5.1). Catalysed by succinate dehydrogenase (ubiquinone) flavoprotein subunit: PVVCY_0501870; succinate dehydrogenase (ubiquinone) iron-sulfur subunit: PVVCY_1403080.
* D-Ribose 5-phosphate <=> 5-Phospho-alpha-D-ribose 1-diphosphate. ATP + D-Ribose 5-phosphate <=> AMP + 5-Phospho-alpha-D-ribose 1-diphosphate (R01049, EC 2.7.6.1). Catalysed by ribose-phosphate pyrophosphokinase: PVVCY_1304290, PVVCY_1304560.
* (Glc)3 (GlcNAc)2 (Man)9 (PP-Dol)1 + Protein asparagine <=> Dolichyl diphosphate + (Glc)3 (GlcNAc)2 (Man)9 (Asn)1. Protein asparagine + G00008 <=> Dolichyl diphosphate + G00009 (R05976, EC 2.4.99.18). Catalysed by dolichyl-diphosphooligosaccharide---protein glycosyltransferase: PVVCY_0901480; dolichyl-diphosphooligosaccharide---protein glycosyltransferase subunit DAD1/OST2: PVVCY_0201060; dolichyl-diphosphooligosaccharide---protein glycosyltransferase subunit DDOST/WBP1: PVVCY_0801790.
* D-Ribose 5-phosphate + D-Glyceraldehyde 3-phosphate + L-Glutamine <=> Pyridoxal phosphate. D-Ribose 5-phosphate + D-Glyceraldehyde 3-phosphate + L-Glutamine <=> Pyridoxal phosphate + L-Glutamate + 3 H2O + Orthophosphate (R10089, EC 4.3.3.6). Catalysed by pyridoxal 5'-phosphate synthase pdxS subunit: PVVCY_1102120; pyridoxal 5'-phosphate synthase pdxT subunit: PVVCY_0901440.
* 2-Oxoadipate <=> Glutaryl-CoA. 2-Oxoadipate + CoA + NAD+ <=> Glutaryl-CoA + CO2 + NADH + H+ (R01933, EC 1.2.1.-). Catalysed by dihydrolipoyl dehydrogenase: PVVCY_0701470, PVVCY_1404900; 2-oxoglutarate dehydrogenase E2 component (dihydrolipoamide succinyltransferase): PVVCY_1402060.
* Malonyl-[acyl-carrier protein] + Hexadecanoyl-[acp] <=> 3-Oxostearoyl-[acp]. Hexadecanoyl-[acp] + Malonyl-[acyl-carrier protein] <=> 3-Oxostearoyl-[acp] + Acyl-carrier protein + CO2 (R07762, EC 2.3.1.179). Catalysed by 3-oxoacyl-[acyl-carrier-protein] synthase II: PVVCY_1102630.
* 3-Oxostearoyl-[acp] <=> (3R)-3-Hydroxyoctadecanoyl-[acyl-carrier protein]. 3-Oxostearoyl-[acp] + NADPH + H+ <=> (3R)-3-Hydroxyoctadecanoyl-[acyl-carrier protein] + NADP+ (R07763, EC 1.1.1.100). Catalysed by 3-oxoacyl-[acyl-carrier protein] reductase: PVVCY_0802130.
* (3R)-3-Hydroxyoctadecanoyl-[acyl-carrier protein] <=> (2E)-Octadecenoyl-[acp]. (3R)-3-Hydroxyoctadecanoyl-[acyl-carrier protein] <=> (2E)-Octadecenoyl-[acp] + H2O (R07764, EC 2.3.1.-, 4.2.1.-). Catalysed by 3-hydroxyacyl-[acyl-carrier-protein] dehydratase: PVVCY_1304080.
* (2E)-Octadecenoyl-[acp] <=> Octadecanoyl-[acyl-carrier protein]. (2E)-Octadecenoyl-[acp] + NADH + H+ <=> Octadecanoyl-[acyl-carrier protein] + NAD+ (R07765, EC 1.3.1.9). Catalysed by enoyl-[acyl-carrier protein] reductase I: PVVCY_1203080.
* Octanoic acid <=> [Lipoyl-carrier protein E2]-N6-octanoyl-L-lysine. ATP + Octanoic acid + Lipoyl-carrier protein E2 <=> [Lipoyl-carrier protein E2]-N6-octanoyl-L-lysine + AMP + Diphosphate (R12429, EC 6.3.1.20). Catalysed by lipoate---protein ligase: PVVCY_1401470.
* Palmitoyl-CoA + Retinol <=> CoA + Retinyl palmitate (R02367, EC 2.3.1.76). Catalysed by diacylglycerol O-acyltransferase 1: PVVCY_1201700.
* Links Retinol and Retinyl ester. Acyl-CoA + Retinol <=> CoA + Retinyl ester (R02366, EC 2.3.1.76). Catalysed by diacylglycerol O-acyltransferase 1: PVVCY_1201700.
* 11-cis-Retinol <=> 11-cis-Retinyl palmitate. Palmitoyl-CoA + 11-cis-Retinol <=> CoA + 11-cis-Retinyl palmitate (R08381, EC 2.3.1.76). Catalysed by diacylglycerol O-acyltransferase 1: PVVCY_1201700.
* CoA <=> Acyl-carrier protein. CoA + Apo-[acyl-carrier protein] <=> Adenosine 3',5'-bisphosphate + Acyl-carrier protein (R01625, EC 2.7.8.7). Catalysed by holo-[acyl-carrier protein] synthase: PVVCY_0502230.
* Malonyl-CoA <=> Very-long-chain 3-oxoacyl-CoA. Very-long-chain acyl-CoA + Malonyl-CoA <=> Very-long-chain 3-oxoacyl-CoA + CO2 + CoA (R10825, EC 2.3.1.199). Catalysed by elongation of very long chain fatty acids protein 4: PVVCY_0100600.
* Carnosine <=> beta-Alanyl-N(pi)-methyl-L-histidine. S-Adenosyl-L-methionine + Carnosine <=> S-Adenosyl-L-homocysteine + beta-Alanyl-N(pi)-methyl-L-histidine (R02144, EC 2.1.1.22). Catalysed by carnosine N-methyltransferase: PVVCY_0400820.
* Propanoyl-CoA <=> Enzyme N6-(S-propyldihydrolipoyl)lysine. Propanoyl-CoA + Enzyme N6-(dihydrolipoyl)lysine <=> CoA + Enzyme N6-(S-propyldihydrolipoyl)lysine (R10998, EC 2.3.1.168). Catalysed by 2-oxoisovalerate dehydrogenase E2 component (dihydrolipoyl transacylase): PVVCY_0400290.
* L-Glutamate <=> L-Glutamine. L-Glutamine + H2O <=> L-Glutamate + Ammonia (R00256, EC 6.3.5.5). Catalysed by carbamoyl-phosphate synthase: PVVCY_1400840.
* 2-Oxoglutarate <=> L-Glutamate. 2 L-Glutamate + NAD+ <=> L-Glutamine + 2-Oxoglutarate + NADH + H+ (R00093, EC 1.4.1.14). Catalysed by glutamate synthase (NADH): PVVCY_0801000.
* 2-Oxoglutarate <=> L-Glutamate. L-Glutamate + NAD+ + H2O <=> 2-Oxoglutarate + Ammonia + NADH + H+ (R00243, EC 1.4.1.2). Catalysed by glutamate dehydrogenase: PVVCY_1202920.
* (4R)-4-Hydroxy-2-oxoglutarate <=> L-erythro-4-Hydroxyglutamate. L-erythro-4-Hydroxyglutamate + 2-Oxoglutarate <=> (4R)-4-Hydroxy-2-oxoglutarate + L-Glutamate (R05052, EC 2.6.1.1). Catalysed by aspartate aminotransferase, mitochondrial: PVVCY_0300320.
* Pyridoxine <=> Pyridoxine phosphate. ATP + Pyridoxine <=> ADP + Pyridoxine phosphate (R01909, EC 2.7.1.35). Catalysed by pyridoxine kinase: PVVCY_1203170.
* Acetate <=> Acetyl adenylate. ATP + Acetate <=> Diphosphate + Acetyl adenylate (R00316, EC 6.2.1.1). Catalysed by acetyl-CoA synthetase: PVVCY_1102770.
* Acetyl adenylate <=> Acetyl-CoA. Acetyl adenylate + CoA <=> AMP + Acetyl-CoA (R00236, EC 6.2.1.1). Catalysed by acetyl-CoA synthetase: PVVCY_1102770.
* Pyruvate <=> Acetyl-CoA. Pyruvate + CoA + NAD+ <=> Acetyl-CoA + CO2 + NADH + H+ (R00209, EC 1.2.1.104). Catalysed by pyruvate dehydrogenase E1 component subunit alpha: PVVCY_0902250; pyruvate dehydrogenase E1 component subunit beta: PVVCY_1301180; dihydrolipoyl dehydrogenase: PVVCY_0701470, PVVCY_1404900; pyruvate dehydrogenase E2 component (dihydrolipoyllysine-residue acetyltransferase): PVVCY_0500550.
* L-Cysteate <=> 3-Sulfopyruvate. L-Cysteate + 2-Oxoglutarate <=> 3-Sulfopyruvate + L-Glutamate (R02433, EC 2.6.1.1). Catalysed by aspartate aminotransferase, mitochondrial: PVVCY_0300320.
* Pyruvate <=> Mercaptopyruvate. Mercaptopyruvate + Thioredoxin <=> Hydrogen sulfide + Pyruvate + Thioredoxin disulfide (R03105, EC 2.8.1.2). Catalysed by thiosulfate/3-mercaptopyruvate sulfurtransferase: PVVCY_0600540.
* Mercaptopyruvate <=> L-Cysteine. L-Cysteine + 2-Oxoglutarate <=> Mercaptopyruvate + L-Glutamate (R00895, EC 2.6.1.3). Catalysed by cysteine transaminase: PVVCY_0400190, PVVCY_0701850.
* 3-Sulfinylpyruvate <=> 3-Sulfino-L-alanine. 3-Sulfino-L-alanine + 2-Oxoglutarate <=> 3-Sulfinylpyruvate + L-Glutamate (R02619, EC 2.6.1.1). Catalysed by aspartate aminotransferase, mitochondrial: PVVCY_0300320.
* L-Cysteine + [Enzyme]-cysteine <=> [Enzyme]-S-sulfanylcysteine. [Enzyme]-cysteine + L-Cysteine <=> [Enzyme]-S-sulfanylcysteine + L-Alanine (R07460, EC 2.8.1.7). Catalysed by cysteine desulfurase: PVVCY_0201100.
* Mercaptopyruvate <=> L-Cysteine. L-Cysteine + 2-Oxoglutarate <=> Mercaptopyruvate + Glutamate (R00896, EC 2.6.1.1). Catalysed by aspartate aminotransferase, mitochondrial: PVVCY_0300320.
* Phosphoenolpyruvate <=> Pyruvate. Nucleoside triphosphate + Pyruvate <=> NDP + Phosphoenolpyruvate (R02320, EC 2.7.1.40). Catalysed by pyruvate kinase: PVVCY_0502040, PVVCY_1102680.
